# Metabolic pathways - Leucobacter luti (part 1 of 6)
KEGG pathway llut01100
Organism: Leucobacter luti (Prokaryotes > Bacteria > Actinomycetota > Leucobacter)
Derived from the reference map by orthology, which does not show that the pathway is active here.
Class: Pathway map

## Valine/isoleucine biosynthesis, pyruvate => valine / 2-oxobutanoate => isoleucine (module M00019, complete in this genome)
1) Pyruvate <=> (S)-2-Acetolactate. (S)-2-Acetolactate + CO2 <=> 2 Pyruvate (R00226, EC 2.2.1.6). Catalysed by acetolactate synthase I/II/III large subunit: K1X41_04200, K1X41_10240; acetolactate synthase I/III small subunit: ilvN (K1X41_04195).
2) (S)-2-Acetolactate <=> 3-Hydroxy-3-methyl-2-oxobutanoic acid (R05071, EC 1.1.1.86). Catalysed by ketol-acid reductoisomerase: ilvC (K1X41_04190).
3) 3-Hydroxy-3-methyl-2-oxobutanoic acid => (R)-2,3-Dihydroxy-3-methylbutanoate. (R)-2,3-Dihydroxy-3-methylbutanoate + NADP+ <=> 3-Hydroxy-3-methyl-2-oxobutanoic acid + NADPH + H+ (R04440, EC 1.1.1.86). Catalysed by ketol-acid reductoisomerase: ilvC.
- Alternative to steps 2-3: (S)-2-Acetolactate => (R)-2,3-Dihydroxy-3-methylbutanoate. (R)-2,3-Dihydroxy-3-methylbutanoate + NADP+ <=> (S)-2-Acetolactate + NADPH + H+ (R04439, EC 1.1.1.86). Catalysed by ketol-acid reductoisomerase: ilvC.
4) (R)-2,3-Dihydroxy-3-methylbutanoate <=> 3-Methyl-2-oxobutanoic acid. (R)-2,3-Dihydroxy-3-methylbutanoate <=> 3-Methyl-2-oxobutanoic acid + H2O (R04441, EC 4.2.1.9). Catalysed by dihydroxy-acid dehydratase: ilvD (K1X41_01655), ilvD (K1X41_04205).
5) 3-Methyl-2-oxobutanoic acid <=> L-Valine. L-Valine + 2-Oxoglutarate <=> 3-Methyl-2-oxobutanoic acid + L-Glutamate (R01214, EC 2.6.1.42). Catalysed by branched-chain amino acid aminotransferase: K1X41_03010.
6) New starting compound: 2-Oxobutanoate <=> (S)-2-Aceto-2-hydroxybutanoate. Pyruvate + 2-Oxobutanoate <=> (S)-2-Aceto-2-hydroxybutanoate + CO2 (R08648, EC 2.2.1.6). Catalysed by acetolactate synthase I/II/III large subunit: K1X41_04200, K1X41_10240; acetolactate synthase I/III small subunit: ilvN.
7) (S)-2-Aceto-2-hydroxybutanoate <=> (R)-3-Hydroxy-3-methyl-2-oxopentanoate (R05069, EC 1.1.1.86). Catalysed by ketol-acid reductoisomerase: ilvC.
8) (R)-3-Hydroxy-3-methyl-2-oxopentanoate => (R)-2,3-Dihydroxy-3-methylpentanoate. (R)-2,3-Dihydroxy-3-methylpentanoate + NADP+ <=> (R)-3-Hydroxy-3-methyl-2-oxopentanoate + NADPH + H+ (R05068, EC 1.1.1.86). Catalysed by ketol-acid reductoisomerase: ilvC.
9) (R)-2,3-Dihydroxy-3-methylpentanoate <=> (S)-3-Methyl-2-oxopentanoic acid. (R)-2,3-Dihydroxy-3-methylpentanoate <=> (S)-3-Methyl-2-oxopentanoic acid + H2O (R05070, EC 4.2.1.9). Catalysed by dihydroxy-acid dehydratase: ilvD.
10) (S)-3-Methyl-2-oxopentanoic acid <=> L-Isoleucine. L-Isoleucine + 2-Oxoglutarate <=> (S)-3-Methyl-2-oxopentanoic acid + L-Glutamate (R02199, EC 2.6.1.42). Catalysed by branched-chain amino acid aminotransferase: K1X41_03010.

## Histidine biosynthesis, PRPP => histidine (module M00026, complete in this genome)
1) 5-Phospho-alpha-D-ribose 1-diphosphate <=> 1-(5-Phospho-D-ribosyl)-ATP. 1-(5-Phospho-D-ribosyl)-ATP + Diphosphate <=> ATP + 5-Phospho-alpha-D-ribose 1-diphosphate (R01071, EC 2.4.2.17). Catalysed by ATP phosphoribosyltransferase: hisG (K1X41_02575).
2) 1-(5-Phospho-D-ribosyl)-ATP <=> Phosphoribosyl-AMP. 1-(5-Phospho-D-ribosyl)-ATP + H2O <=> Phosphoribosyl-AMP + Diphosphate (R04035, EC 3.6.1.31). Catalysed by phosphoribosyl-ATP pyrophosphohydrolase: K1X41_02580.
3) Phosphoribosyl-AMP <=> 5-(5-Phospho-D-ribosylaminoformimino)-1-(5-phosphoribosyl)-imidazole-4-carboxamide. Phosphoribosyl-AMP + H2O <=> 5-(5-Phospho-D-ribosylaminoformimino)-1-(5-phosphoribosyl)-imidazole-4-carboxamide (R04037, EC 3.5.4.19). Catalysed by phosphoribosyl-AMP cyclohydrolase: hisI (K1X41_02565).
4) 5-(5-Phospho-D-ribosylaminoformimino)-1-(5-phosphoribosyl)-imidazole-4-carboxamide <=> N-(5'-Phospho-D-1'-ribulosylformimino)-5-amino-1-(5''-phospho-D-ribosyl)-4-imidazolecarboxamide (R04640, EC 5.3.1.16). Catalysed by phosphoribosyl isomerase A: priA (K1X41_03850).
5) N-(5'-Phospho-D-1'-ribulosylformimino)-5-amino-1-(5''-phospho-D-ribosyl)-4-imidazolecarboxamide <=> D-erythro-1-(Imidazol-4-yl)glycerol 3-phosphate. N-(5'-Phospho-D-1'-ribulosylformimino)-5-amino-1-(5''-phospho-D-ribosyl)-4-imidazolecarboxamide + L-Glutamine <=> D-erythro-1-(Imidazol-4-yl)glycerol 3-phosphate + 1-(5'-Phosphoribosyl)-5-amino-4-imidazolecarboxamide + L-Glutamate (R04558, EC 4.3.2.10). Catalysed by imidazole glycerol-phosphate synthase subunit HisF: hisF (K1X41_02570); imidazole glycerol-phosphate synthase subunit HisH: hisH (K1X41_03855).
6) D-erythro-1-(Imidazol-4-yl)glycerol 3-phosphate <=> 3-(Imidazol-4-yl)-2-oxopropyl phosphate. D-erythro-1-(Imidazol-4-yl)glycerol 3-phosphate <=> 3-(Imidazol-4-yl)-2-oxopropyl phosphate + H2O (R03457, EC 4.2.1.19). Catalysed by imidazoleglycerol-phosphate dehydratase: hisB (K1X41_03860).
7) 3-(Imidazol-4-yl)-2-oxopropyl phosphate <=> L-Histidinol phosphate. L-Histidinol phosphate + 2-Oxoglutarate <=> 3-(Imidazol-4-yl)-2-oxopropyl phosphate + L-Glutamate (R03243, EC 2.6.1.9). Catalysed by histidinol-phosphate aminotransferase: K1X41_03875, hisC (K1X41_08560), K1X41_09235.
8) L-Histidinol phosphate <=> L-Histidinol. L-Histidinol phosphate + H2O <=> L-Histidinol + Orthophosphate (R03013, EC 3.1.3.15). Catalysed by histidinol-phosphatase: K1X41_04230.
9) L-Histidinol <=> L-Histidinal. L-Histidinol + NAD+ <=> L-Histidinal + NADH + H+ (R03012, EC 1.1.1.23). Catalysed by histidinol dehydrogenase: hisD (K1X41_02005).
10) L-Histidinal <=> L-Histidine. L-Histidinal + H2O + NAD+ <=> L-Histidine + NADH + H+ (R01163, EC 1.1.1.23). Catalysed by histidinol dehydrogenase: hisD.

## Glycolysis (Embden-Meyerhof pathway), glucose => pyruvate (module M00001, complete in this genome)
1) alpha-D-Glucose <=> alpha-D-Glucose 6-phosphate. ATP + alpha-D-Glucose <=> ADP + alpha-D-Glucose 6-phosphate (R01786, EC 2.7.1.2). Catalysed by glucokinase: K1X41_07350.
2) alpha-D-Glucose 6-phosphate <=> D-Fructose 6-phosphate (R13199, EC 5.3.1.9). Catalysed by glucose-6-phosphate isomerase: K1X41_01745.
3) D-Fructose 6-phosphate <=> D-Fructose 1,6-bisphosphate. ATP + D-Fructose 6-phosphate <=> ADP + D-Fructose 1,6-bisphosphate (R00756, EC 2.7.1.11). Catalysed by ATP-dependent phosphofructokinase / diphosphate-dependent phosphofructokinase: K1X41_06270.
4) D-Fructose 1,6-bisphosphate <=> Glycerone phosphate + D-Glyceraldehyde 3-phosphate (R01068, EC 4.1.2.13). Catalysed by fructose-bisphosphate aldolase, class II: fbaA (K1X41_13205).
5) Glycerone phosphate <=> D-Glyceraldehyde 3-phosphate. D-Glyceraldehyde 3-phosphate <=> Glycerone phosphate (R01015, EC 5.3.1.1). Catalysed by triosephosphate isomerase (TIM): tpiA (K1X41_01730).
6) D-Glyceraldehyde 3-phosphate <=> 3-Phospho-D-glyceroyl phosphate. D-Glyceraldehyde 3-phosphate + Orthophosphate + NAD+ <=> 3-Phospho-D-glyceroyl phosphate + NADH + H+ (R01061, EC 1.2.1.12). Catalysed by glyceraldehyde 3-phosphate dehydrogenase (phosphorylating): K1X41_01170, gap (K1X41_04240).
7) 3-Phospho-D-glyceroyl phosphate <=> 3-Phospho-D-glycerate. ATP + 3-Phospho-D-glycerate <=> ADP + 3-Phospho-D-glyceroyl phosphate (R01512, EC 2.7.2.3). Catalysed by phosphoglycerate kinase: K1X41_01725.
8) 3-Phospho-D-glycerate <=> 2-Phospho-D-glycerate. 2-Phospho-D-glycerate <=> 3-Phospho-D-glycerate (R01518, EC 5.4.2.11). Catalysed by 2,3-bisphosphoglycerate-dependent phosphoglycerate mutase: K1X41_12055.
9) 2-Phospho-D-glycerate <=> Phosphoenolpyruvate. 2-Phospho-D-glycerate <=> Phosphoenolpyruvate + H2O (R00658, EC 4.2.1.11). Catalysed by enolase 1/2/3: eno (K1X41_04600).
10) Phosphoenolpyruvate <=> Pyruvate. ATP + Pyruvate <=> ADP + Phosphoenolpyruvate (R00200, EC 2.7.1.40). Catalysed by pyruvate kinase: pyk (K1X41_02525).

## Gluconeogenesis, oxaloacetate => fructose-6P (module M00003, complete in this genome)
1) Oxaloacetate <=> Phosphoenolpyruvate. GTP + Oxaloacetate <=> GDP + Phosphoenolpyruvate + CO2 (R00431, EC 4.1.1.32). Catalysed by phosphoenolpyruvate carboxykinase (GTP): K1X41_04575. Alternatively: ITP + Oxaloacetate <=> IDP + Phosphoenolpyruvate + CO2 (R00726, EC 4.1.1.32). Catalysed by phosphoenolpyruvate carboxykinase (GTP): K1X41_04575.
2) Phosphoenolpyruvate <=> 2-Phospho-D-glycerate. Reaction R00658 (eno), as in step 9 of module M00001.
3) 2-Phospho-D-glycerate <=> 3-Phospho-D-glycerate. Reaction R01518 (K1X41_12055), as in step 8 of module M00001.
4) 3-Phospho-D-glycerate <=> 3-Phospho-D-glyceroyl phosphate. Reaction R01512 (K1X41_01725), as in step 7 of module M00001.
5) 3-Phospho-D-glyceroyl phosphate <=> D-Glyceraldehyde 3-phosphate. Reaction R01061 (K1X41_01170, gap), as in step 6 of module M00001.
6) D-Glyceraldehyde 3-phosphate <=> Glycerone phosphate. Reaction R01015 (tpiA), as in step 5 of module M00001.
7) Glycerone phosphate + D-Glyceraldehyde 3-phosphate <=> D-Fructose 1,6-bisphosphate. Reaction R01068 (fbaA), as in step 4 of module M00001.
8) D-Fructose 1,6-bisphosphate <=> D-Fructose 6-phosphate. D-Fructose 1,6-bisphosphate + H2O <=> D-Fructose 6-phosphate + Orthophosphate (R00762, EC 3.1.3.11). Catalysed by fructose-1,6-bisphosphatase II: glpX (K1X41_13210).

## C5 isoprenoid biosynthesis, non-mevalonate pathway (module M00096, complete in this genome)
1) D-Glyceraldehyde 3-phosphate + Pyruvate <=> 1-Deoxy-D-xylulose 5-phosphate. Pyruvate + D-Glyceraldehyde 3-phosphate <=> 1-Deoxy-D-xylulose 5-phosphate + CO2 (R05636, EC 2.2.1.7). Catalysed by 1-deoxy-D-xylulose-5-phosphate synthase: dxs (K1X41_01320).
2) 1-Deoxy-D-xylulose 5-phosphate <=> 2-C-Methyl-D-erythritol 4-phosphate. 2-C-Methyl-D-erythritol 4-phosphate + NADP+ <=> 1-Deoxy-D-xylulose 5-phosphate + NADPH + H+ (R05688, EC 1.1.1.267). Catalysed by 1-deoxy-D-xylulose-5-phosphate reductoisomerase: dxr (K1X41_13705).
3) 2-C-Methyl-D-erythritol 4-phosphate <=> 4-(Cytidine 5'-diphospho)-2-C-methyl-D-erythritol. 2-C-Methyl-D-erythritol 4-phosphate + CTP <=> 4-(Cytidine 5'-diphospho)-2-C-methyl-D-erythritol + Diphosphate (R05633, EC 2.7.7.60). Catalysed by 2-C-methyl-D-erythritol 4-phosphate cytidylyltransferase: ispD (K1X41_11405).
4) 4-(Cytidine 5'-diphospho)-2-C-methyl-D-erythritol <=> 2-Phospho-4-(cytidine 5'-diphospho)-2-C-methyl-D-erythritol. 4-(Cytidine 5'-diphospho)-2-C-methyl-D-erythritol + ATP <=> 2-Phospho-4-(cytidine 5'-diphospho)-2-C-methyl-D-erythritol + ADP (R05634, EC 2.7.1.148). Catalysed by 4-diphosphocytidyl-2-C-methyl-D-erythritol kinase: K1X41_14105.
5) 2-Phospho-4-(cytidine 5'-diphospho)-2-C-methyl-D-erythritol <=> 2-C-Methyl-D-erythritol 2,4-cyclodiphosphate. 2-Phospho-4-(cytidine 5'-diphospho)-2-C-methyl-D-erythritol <=> 2-C-Methyl-D-erythritol 2,4-cyclodiphosphate + CMP (R05637, EC 4.6.1.12). Catalysed by 2-C-methyl-D-erythritol 2,4-cyclodiphosphate synthase: ispF (K1X41_11400).
6) 2-C-Methyl-D-erythritol 2,4-cyclodiphosphate <=> 1-Hydroxy-2-methyl-2-butenyl 4-diphosphate. 2-C-Methyl-D-erythritol 2,4-cyclodiphosphate + 2 Reduced ferredoxin <=> 1-Hydroxy-2-methyl-2-butenyl 4-diphosphate + H2O + 2 Oxidized ferredoxin (R08689, EC 1.17.7.1). Catalysed by (E)-4-hydroxy-3-methylbut-2-enyl-diphosphate synthase: ispG (K1X41_13715). Alternatively: 1-Hydroxy-2-methyl-2-butenyl 4-diphosphate + H2O + Oxidized flavodoxin <=> 2-C-Methyl-D-erythritol 2,4-cyclodiphosphate + Reduced flavodoxin (R10859, EC 1.17.7.3). Catalysed by (E)-4-hydroxy-3-methylbut-2-enyl-diphosphate synthase: ispG.
7) 1-Hydroxy-2-methyl-2-butenyl 4-diphosphate <=> Isopentenyl diphosphate. 1-Hydroxy-2-methyl-2-butenyl 4-diphosphate + 2 Reduced ferredoxin + 2 H+ <=> Isopentenyl diphosphate + 2 Oxidized ferredoxin + H2O (R05884, EC 1.17.7.4). Catalysed by 4-hydroxy-3-methylbut-2-en-1-yl diphosphate reductase: K1X41_13195.
8) Isopentenyl diphosphate <=> Dimethylallyl diphosphate (R01123, EC 5.3.3.2). Catalysed by isopentenyl-diphosphate Delta-isomerase: idi (K1X41_06025).

## Deoxyribonucleotide biosynthesis, ADP/GDP/CDP/UDP => dATP/dGTP/dCTP/dUTP (module M00053, complete in this genome)
1) ADP <=> dADP. dADP + Thioredoxin disulfide + H2O <=> Thioredoxin + ADP (R02017, EC 1.17.4.1). Catalysed by ribonucleoside-diphosphate reductase alpha chain: nrdE (K1X41_10140); ribonucleoside-diphosphate reductase beta chain: nrdF (K1X41_10145).
2) dADP <=> dATP. ATP + dADP <=> ADP + dATP (R01137, EC 2.7.4.6). Catalysed by nucleoside-diphosphate kinase: ndk (K1X41_01650).
3) New starting compound: GDP <=> dGDP. dGDP + Thioredoxin disulfide + H2O <=> GDP + Thioredoxin (R02019, EC 1.17.4.1). Catalysed by ribonucleoside-diphosphate reductase alpha chain: nrdE; ribonucleoside-diphosphate reductase beta chain: nrdF.
4) dGDP <=> dGTP. ATP + dGDP <=> ADP + dGTP (R01857, EC 2.7.4.6). Catalysed by nucleoside-diphosphate kinase: ndk.
5) New starting compound: CDP <=> dCDP. dCDP + Thioredoxin disulfide + H2O <=> Thioredoxin + CDP (R02024, EC 1.17.4.1). Catalysed by ribonucleoside-diphosphate reductase alpha chain: nrdE; ribonucleoside-diphosphate reductase beta chain: nrdF.
6) dCDP <=> dCTP. ATP + dCDP <=> ADP + dCTP (R02326, EC 2.7.4.6). Catalysed by nucleoside-diphosphate kinase: ndk.
7) New starting compound: UDP <=> dUDP. dUDP + Thioredoxin disulfide + H2O <=> Thioredoxin + UDP (R02018, EC 1.17.4.1). Catalysed by ribonucleoside-diphosphate reductase alpha chain: nrdE; ribonucleoside-diphosphate reductase beta chain: nrdF.
8) dUDP <=> dUTP. ATP + dUDP <=> ADP + dUTP (R02331, EC 2.7.4.6). Catalysed by nucleoside-diphosphate kinase: ndk.

## Citrate cycle, first carbon oxidation, oxaloacetate => 2-oxoglutarate (module M00010, complete in this genome)
1) Oxaloacetate + Acetyl-CoA <=> Citrate. Citrate + CoA <=> Acetyl-CoA + H2O + Oxaloacetate (R00351, EC 2.3.3.1). Catalysed by citrate synthase: K1X41_03690.
2) Citrate <=> Isocitrate. Citrate <=> cis-Aconitate + H2O (R01325, EC 4.2.1.3). Catalysed by aconitate hydratase: acnA (K1X41_01315). Then: Isocitrate <=> cis-Aconitate + H2O (R01900, EC 4.2.1.3). Catalysed by aconitate hydratase: acnA. Alternatively: Citrate <=> Isocitrate (R01324, EC 4.2.1.3). Catalysed by aconitate hydratase: acnA.
3) Isocitrate <=> 2-Oxoglutarate. Isocitrate + NADP+ <=> Oxalosuccinate + NADPH + H+ (R01899, EC 1.1.1.42). Catalysed by isocitrate dehydrogenase: K1X41_07300. Then: Oxalosuccinate <=> 2-Oxoglutarate + CO2 (R00268, EC 1.1.1.42). Catalysed by isocitrate dehydrogenase: K1X41_07300. Alternatively: Isocitrate + NADP+ <=> 2-Oxoglutarate + CO2 + NADPH + H+ (R00267, EC 1.1.1.42). Catalysed by isocitrate dehydrogenase: K1X41_07300.

## UDP-MurNAc biosynthesis, Fru-6P => UDP-MurNAc (module M00995, complete in this genome)
1) D-Fructose 6-phosphate <=> D-Glucosamine 6-phosphate. L-Glutamine + D-Fructose 6-phosphate <=> L-Glutamate + D-Glucosamine 6-phosphate (R00768, EC 2.6.1.16). Catalysed by glutamine---fructose-6-phosphate transaminase (isomerizing): glmS (K1X41_12835).
2) D-Glucosamine 6-phosphate <=> alpha-D-Glucosamine 1-phosphate. alpha-D-Glucosamine 1-phosphate <=> D-Glucosamine 6-phosphate (R02060, EC 5.4.2.10). Catalysed by phosphoglucosamine mutase: glmM (K1X41_12820).
3) alpha-D-Glucosamine 1-phosphate <=> N-Acetyl-alpha-D-glucosamine 1-phosphate. Acetyl-CoA + alpha-D-Glucosamine 1-phosphate <=> CoA + N-Acetyl-alpha-D-glucosamine 1-phosphate (R05332, EC 2.3.1.157). Catalysed by bifunctional UDP-N-acetylglucosamine pyrophosphorylase / glucosamine-1-phosphate N-acetyltransferase: glmU (K1X41_14270).
4) N-Acetyl-alpha-D-glucosamine 1-phosphate <=> UDP-N-acetyl-alpha-D-glucosamine. UTP + N-Acetyl-alpha-D-glucosamine 1-phosphate <=> Diphosphate + UDP-N-acetyl-alpha-D-glucosamine (R00416, EC 2.7.7.23). Catalysed by bifunctional UDP-N-acetylglucosamine pyrophosphorylase / glucosamine-1-phosphate N-acetyltransferase: glmU.
5) UDP-N-acetyl-alpha-D-glucosamine <=> UDP-N-acetyl-3-(1-carboxyvinyl)-D-glucosamine. Phosphoenolpyruvate + UDP-N-acetyl-alpha-D-glucosamine <=> UDP-N-acetyl-3-(1-carboxyvinyl)-D-glucosamine + Orthophosphate (R00660, EC 2.5.1.7). Catalysed by UDP-N-acetylglucosamine 1-carboxyvinyltransferase: murA (K1X41_00300).
6) UDP-N-acetyl-3-(1-carboxyvinyl)-D-glucosamine <=> UDP-N-acetylmuramate. UDP-N-acetylmuramate + NAD+ <=> UDP-N-acetyl-3-(1-carboxyvinyl)-D-glucosamine + NADH + H+ (R03191, EC 1.3.1.98). Catalysed by UDP-N-acetylmuramate dehydrogenase: K1X41_11115. Alternatively: UDP-N-acetylmuramate + NADP+ <=> UDP-N-acetyl-3-(1-carboxyvinyl)-D-glucosamine + NADPH + H+ (R03192, EC 1.3.1.98). Catalysed by UDP-N-acetylmuramate dehydrogenase: K1X41_11115.

## Glyoxylate cycle (module M00012, complete in this genome)
1) Acetyl-CoA + Oxaloacetate <=> Citrate. Reaction R00351 (K1X41_03690), as in step 1 of module M00010.
2) Citrate <=> cis-Aconitate. Reaction R01325 (acnA), as in step 2 of module M00010.
3) cis-Aconitate <=> Isocitrate. Reaction R01900 (acnA), as in step 2 of module M00010.
4) Isocitrate <=> Glyoxylate. Isocitrate <=> Succinate + Glyoxylate (R00479, EC 4.1.3.1). Catalysed by isocitrate/methylisocitrate lyase: K1X41_00440.
5) Acetyl-CoA + Glyoxylate <=> (S)-Malate. (S)-Malate + CoA <=> Acetyl-CoA + H2O + Glyoxylate (R00472, EC 2.3.3.9). Catalysed by malate synthase: aceB (K1X41_02870), K1X41_10700.
6) (S)-Malate <=> Oxaloacetate. (S)-Malate + NAD+ <=> Oxaloacetate + NADH + H+ (R00342, EC 1.1.1.37). Catalysed by malate dehydrogenase: K1X41_03595.

## Threonine biosynthesis, aspartate => homoserine => threonine (module M00018, complete in this genome)
1) L-Aspartate <=> 4-Phospho-L-aspartate. ATP + L-Aspartate <=> ADP + 4-Phospho-L-aspartate (R00480, EC 2.7.2.4). Catalysed by aspartate kinase: K1X41_07075.
2) 4-Phospho-L-aspartate <=> L-Aspartate 4-semialdehyde. L-Aspartate 4-semialdehyde + Orthophosphate + NADP+ <=> 4-Phospho-L-aspartate + NADPH + H+ (R02291, EC 1.2.1.11). Catalysed by aspartate-semialdehyde dehydrogenase: K1X41_07070.
3) L-Aspartate 4-semialdehyde <=> L-Homoserine. L-Homoserine + NAD+ <=> L-Aspartate 4-semialdehyde + NADH + H+ (R01773, EC 1.1.1.3). Catalysed by homoserine dehydrogenase: K1X41_13965. Alternatively: L-Homoserine + NADP+ <=> L-Aspartate 4-semialdehyde + NADPH + H+ (R01775, EC 1.1.1.3). Catalysed by homoserine dehydrogenase: K1X41_13965.
4) L-Homoserine <=> O-Phospho-L-homoserine. ATP + L-Homoserine <=> ADP + O-Phospho-L-homoserine (R01771, EC 2.7.1.39). Catalysed by homoserine kinase: thrB (K1X41_13970).
5) O-Phospho-L-homoserine <=> L-Threonine. O-Phospho-L-homoserine + H2O <=> L-Threonine + Orthophosphate (R01466, EC 4.2.3.1). Catalysed by threonine synthase: thrC (K1X41_03045).

## Guanine ribonucleotide biosynthesis, IMP => GDP,GTP (module M00050, complete in this genome)
1) IMP <=> Xanthosine 5'-phosphate. IMP + NAD+ + H2O <=> Xanthosine 5'-phosphate + NADH + H+ (R01130, EC 1.1.1.205). Catalysed by IMP dehydrogenase: guaB (K1X41_12900), K1X41_12905.
2) Xanthosine 5'-phosphate <=> GMP. ATP + Xanthosine 5'-phosphate + Ammonia <=> AMP + Diphosphate + GMP (R01230, EC 6.3.5.2). Catalysed by GMP synthase (glutamine-hydrolysing): guaA (K1X41_12925). Alternatively: ATP + Xanthosine 5'-phosphate + L-Glutamine + H2O <=> AMP + Diphosphate + GMP + L-Glutamate (R01231, EC 6.3.5.2). Catalysed by GMP synthase (glutamine-hydrolysing): guaA.
3) GMP <=> GDP. ATP + GMP <=> ADP + GDP (R00332, EC 2.7.4.8). Catalysed by guanylate kinase: gmk (K1X41_00980).
4) GDP <=> GTP. ATP + GDP <=> ADP + GTP (R00330, EC 2.7.4.6). Catalysed by nucleoside-diphosphate kinase: ndk.

## Pyrimidine ribonucleotide biosynthesis, UMP => UDP/UTP,CDP/CTP (module M00052, complete in this genome)
1) UMP <=> UDP. ATP + UMP <=> ADP + UDP (R00158, EC 2.7.4.22). Catalysed by uridylate kinase: pyrH (K1X41_15135).
2) UDP <=> UTP. ATP + UDP <=> ADP + UTP (R00156, EC 2.7.4.6). Catalysed by nucleoside-diphosphate kinase: ndk.
3) UTP <=> CTP. ATP + UTP + Ammonia <=> ADP + Orthophosphate + CTP (R00571, EC 6.3.4.2). Catalysed by CTP synthase: K1X41_05730. Alternatively: ATP + UTP + L-Glutamine + H2O <=> ADP + Orthophosphate + CTP + L-Glutamate (R00573, EC 6.3.4.2). Catalysed by CTP synthase: K1X41_05730.
4) CTP <=> CDP. ATP + CDP <=> ADP + CTP (R00570, EC 2.7.4.6). Catalysed by nucleoside-diphosphate kinase: ndk.

## Coenzyme A biosynthesis, pantothenate => CoA (module M00120, complete in this genome)
1) Pantothenate <=> D-4'-Phosphopantothenate. ATP + Pantothenate <=> ADP + D-4'-Phosphopantothenate (R03018, EC 2.7.1.33). Catalysed by type I pantothenate kinase: coaA (K1X41_12830).
2) D-4'-Phosphopantothenate <=> (R)-4'-Phosphopantothenoyl-L-cysteine. CTP + D-4'-Phosphopantothenate + L-Cysteine <=> CMP + Diphosphate + (R)-4'-Phosphopantothenoyl-L-cysteine (R04231, EC 6.3.2.5). Catalysed by phosphopantothenoylcysteine decarboxylase / phosphopantothenate---cysteine ligase: K1X41_03325.
3) (R)-4'-Phosphopantothenoyl-L-cysteine <=> Pantetheine 4'-phosphate. (R)-4'-Phosphopantothenoyl-L-cysteine <=> Pantetheine 4'-phosphate + CO2 (R03269, EC 4.1.1.36). Catalysed by phosphopantothenoylcysteine decarboxylase / phosphopantothenate---cysteine ligase: K1X41_03325.
4) Pantetheine 4'-phosphate <=> Dephospho-CoA. ATP + Pantetheine 4'-phosphate <=> Diphosphate + Dephospho-CoA (R03035, EC 2.7.7.3). Catalysed by pantetheine-phosphate adenylyltransferase: coaD (K1X41_00390).
5) Dephospho-CoA <=> CoA. ATP + Dephospho-CoA <=> ADP + CoA (R00130, EC 2.7.1.24). Catalysed by dephospho-CoA kinase: coaE (K1X41_02465).

## GABA (gamma-Aminobutyrate) shunt (module M00027, complete in this genome)
1) L-Glutamate <=> 4-Aminobutanoate. L-Glutamate <=> 4-Aminobutanoate + CO2 (R00261, EC 4.1.1.15). Catalysed by glutamate decarboxylase: K1X41_09985, K1X41_10565.
2) 4-Aminobutanoate <=> Succinate semialdehyde. 4-Aminobutanoate + 2-Oxoglutarate <=> Succinate semialdehyde + L-Glutamate (R01648, EC 2.6.1.19). Catalysed by 4-aminobutyrate aminotransferase / (S)-3-amino-2-methylpropionate transaminase / 5-aminovalerate transaminase: gabT (K1X41_00345), K1X41_14080.
3) Succinate semialdehyde <=> Succinate. Succinate semialdehyde + NAD+ + H2O <=> Succinate + NADH + H+ (R00713, EC 1.2.1.16). Catalysed by succinate-semialdehyde dehydrogenase / glutarate-semialdehyde dehydrogenase: K1X41_00350, K1X41_04030, K1X41_08420, K1X41_14605, K1X41_15075. Alternatively: Succinate semialdehyde + NADP+ + H2O <=> Succinate + NADPH + H+ (R00714, EC 1.2.1.16, 1.2.1.79). Catalysed by succinate-semialdehyde dehydrogenase / glutarate-semialdehyde dehydrogenase: K1X41_00350, K1X41_04030, K1X41_08420, K1X41_14605, K1X41_15075.

## Adenine ribonucleotide biosynthesis, IMP => ADP,ATP (module M00049, complete in this genome)
1) IMP <=> N6-(1,2-Dicarboxyethyl)-AMP. GTP + IMP + L-Aspartate <=> GDP + Orthophosphate + N6-(1,2-Dicarboxyethyl)-AMP (R01135, EC 6.3.4.4). Catalysed by adenylosuccinate synthase: K1X41_08120.
2) N6-(1,2-Dicarboxyethyl)-AMP <=> AMP. N6-(1,2-Dicarboxyethyl)-AMP <=> Fumarate + AMP (R01083, EC 4.3.2.2). Catalysed by adenylosuccinate lyase: purB (K1X41_09215).
3) AMP <=> ADP. ATP + AMP <=> 2 ADP (R00127, EC 2.7.4.3). Catalysed by adenylate kinase: K1X41_12760.
4) ADP <=> ATP. ATP + NDP <=> ADP + Nucleoside triphosphate (R00331, EC 2.7.4.6). Catalysed by nucleoside-diphosphate kinase: ndk.

## Histidine degradation, histidine => N-formiminoglutamate => glutamate (module M00045, complete in this genome)
1) L-Histidine <=> Urocanate. L-Histidine <=> Urocanate + Ammonia (R01168, EC 4.3.1.3). Catalysed by histidine ammonia-lyase: K1X41_02295, hutH (K1X41_04270).
2) Urocanate <=> 4-Imidazolone-5-propanoate. 4-Imidazolone-5-propanoate <=> Urocanate + H2O (R02914, EC 4.2.1.49). Catalysed by urocanate hydratase: K1X41_02305, K1X41_04255.
3) 4-Imidazolone-5-propanoate <=> N-Formimino-L-glutamate. 4-Imidazolone-5-propanoate + H2O <=> N-Formimino-L-glutamate (R02288, EC 3.5.2.7). Catalysed by imidazolonepropionase: hutI (K1X41_02300), hutI (K1X41_04260).
4) N-Formimino-L-glutamate <=> N-Formyl-L-glutamate. Reaction R02286. No gene is listed for this step.
5) N-Formyl-L-glutamate <=> L-Glutamate. Reaction R00525. No gene is listed for this step.
- Alternative to steps 4-5: N-Formimino-L-glutamate <=> L-Glutamate. N-Formimino-L-glutamate + H2O <=> L-Glutamate + Formamide (R02285, EC 3.5.3.8). Catalysed by formiminoglutamase: K1X41_04275.

## Leucine biosynthesis, 2-oxoisovalerate => 2-oxoisocaproate (module M00432, complete in this genome)
1) 3-Methyl-2-oxobutanoic acid + Acetyl-CoA <=> alpha-Isopropylmalate. alpha-Isopropylmalate + CoA <=> Acetyl-CoA + 3-Methyl-2-oxobutanoic acid + H2O (R01213, EC 2.3.3.13). Catalysed by 2-isopropylmalate synthase: leuA (K1X41_00790), K1X41_03090.
2) alpha-Isopropylmalate => (2R,3S)-3-Isopropylmalate. alpha-Isopropylmalate <=> 2-Isopropylmaleate + H2O (R03968, EC 4.2.1.33). Catalysed by 3-isopropylmalate/(R)-2-methylmalate dehydratase large subunit: leuC (K1X41_00290); 3-isopropylmalate/(R)-2-methylmalate dehydratase small subunit: leuD (K1X41_00295). Then: (2R,3S)-3-Isopropylmalate <=> 2-Isopropylmaleate + H2O (R04001, EC 4.2.1.33). Catalysed by 3-isopropylmalate/(R)-2-methylmalate dehydratase large subunit: leuC; 3-isopropylmalate/(R)-2-methylmalate dehydratase small subunit: leuD.
3) (2R,3S)-3-Isopropylmalate <=> 4-Methyl-2-oxopentanoate. (2R,3S)-3-Isopropylmalate + NAD+ <=> (2S)-2-Isopropyl-3-oxosuccinate + NADH + H+ (R04426, EC 1.1.1.85). Catalysed by 3-isopropylmalate dehydrogenase: K1X41_03015, K1X41_03225. Then: 4-Methyl-2-oxopentanoate + CO2 <=> (2S)-2-Isopropyl-3-oxosuccinate (R01652). Non-enzymatic.

## Serine biosynthesis, glycerate-3P => serine (module M00020, complete in this genome)
1) 3-Phospho-D-glycerate <=> 3-Phosphonooxypyruvate. 3-Phospho-D-glycerate + NAD+ <=> 3-Phosphonooxypyruvate + NADH + H+ (R01513, EC 1.1.1.95). Catalysed by D-3-phosphoglycerate dehydrogenase / 2-oxoglutarate reductase: serA (K1X41_04150), K1X41_09395, K1X41_09660, K1X41_09690, K1X41_09795.
2) 3-Phosphonooxypyruvate <=> O-Phospho-L-serine. O-Phospho-L-serine + 2-Oxoglutarate <=> 3-Phosphonooxypyruvate + L-Glutamate (R04173, EC 2.6.1.52). Catalysed by phosphoserine aminotransferase: serC (K1X41_11830).
3) O-Phospho-L-serine <=> L-Serine. O-Phospho-L-serine + H2O <=> L-Serine + Orthophosphate (R00582, EC 3.1.3.3). Catalysed by phosphoserine phosphatase: serB (K1X41_01825).

## C10-C20 isoprenoid biosynthesis, bacteria (module M00364, complete in this genome)
1) Dimethylallyl diphosphate + Isopentenyl diphosphate <=> Geranyl diphosphate. Dimethylallyl diphosphate + Isopentenyl diphosphate <=> Diphosphate + Geranyl diphosphate (R01658, EC 2.5.1.1). Catalysed by geranylgeranyl diphosphate synthase, type I: K1X41_02790; geranylgeranyl diphosphate synthase, type II: K1X41_06030.
2) Geranyl diphosphate + Isopentenyl diphosphate <=> trans,trans-Farnesyl diphosphate. Geranyl diphosphate + Isopentenyl diphosphate <=> Diphosphate + trans,trans-Farnesyl diphosphate (R02003, EC 2.5.1.10). Catalysed by geranylgeranyl diphosphate synthase, type I: K1X41_02790; geranylgeranyl diphosphate synthase, type II: K1X41_06030.
3) trans,trans-Farnesyl diphosphate + Isopentenyl diphosphate <=> Geranylgeranyl diphosphate. trans,trans-Farnesyl diphosphate + Isopentenyl diphosphate <=> Diphosphate + Geranylgeranyl diphosphate (R02061, EC 2.5.1.29). Catalysed by geranylgeranyl diphosphate synthase, type I: K1X41_02790; geranylgeranyl diphosphate synthase, type II: K1X41_06030.

## UDP-Glc biosynthesis, Glc => UDP-Glc (module M00549, complete in this genome)
1) alpha-D-Glucose <=> alpha-D-Glucose 6-phosphate. Reaction R01786 (K1X41_07350), as in step 1 of module M00001.
2) alpha-D-Glucose 6-phosphate <=> D-Glucose 1-phosphate. D-Glucose 1-phosphate <=> alpha-D-Glucose 6-phosphate (R00959, EC 5.4.2.2). Catalysed by phosphoglucomutase: pgm (K1X41_10995).
3) D-Glucose 1-phosphate <=> UDP-glucose. UTP + D-Glucose 1-phosphate <=> Diphosphate + UDP-glucose (R00289, EC 2.7.7.9). Catalysed by UTP--glucose-1-phosphate uridylyltransferase: K1X41_11935.

## Cysteine biosynthesis, serine => cysteine (module M00021, complete in this genome)
1) L-Serine <=> O-Acetyl-L-serine. L-Serine + Acetyl-CoA <=> O-Acetyl-L-serine + CoA (R00586, EC 2.3.1.30). Catalysed by serine O-acetyltransferase: cysE (K1X41_14000).
2) O-Acetyl-L-serine + Hydrogen sulfide <=> L-Cysteine. O-Acetyl-L-serine + Hydrogen sulfide <=> L-Cysteine + Acetate (R00897, EC 2.5.1.47). Catalysed by cysteine synthase: cysK (K1X41_14005).

## Phosphate acetyltransferase-acetate kinase pathway, acetyl-CoA => acetate (module M00579, complete in this genome)
1) Acetyl-CoA <=> Acetyl phosphate. Acetyl-CoA + Orthophosphate <=> CoA + Acetyl phosphate (R00230, EC 2.3.1.8). Catalysed by phosphate acetyltransferase: pta (K1X41_07105).
2) Acetyl phosphate <=> Acetate. ATP + Acetate <=> ADP + Acetyl phosphate (R00315, EC 2.7.2.1). Catalysed by acetate kinase: K1X41_07100.

## Proline degradation, proline => glutamate (module M00970, complete in this genome)
1) L-Proline <=> (S)-1-Pyrroline-5-carboxylate. L-Proline + Quinone <=> (S)-1-Pyrroline-5-carboxylate + Hydroquinone (R01253, EC 1.5.5.2). Catalysed by RHH-type transcriptional regulator, proline utilization regulon repressor / proline dehydrogenase / delta 1-pyrroline-5-carboxylate dehydrogenase: K1X41_06610, K1X41_08525.
2) (S)-1-Pyrroline-5-carboxylate <=> L-Glutamate 5-semialdehyde. L-Glutamate 5-semialdehyde <=> (S)-1-Pyrroline-5-carboxylate + H2O (R03314). Non-enzymatic.
3) L-Glutamate 5-semialdehyde <=> L-Glutamate. L-Glutamate 5-semialdehyde + NADP+ + H2O <=> L-Glutamate + NADPH + H+ (R13148, EC 1.2.1.88). Catalysed by RHH-type transcriptional regulator, proline utilization regulon repressor / proline dehydrogenase / delta 1-pyrroline-5-carboxylate dehydrogenase: K1X41_06610, K1X41_08525.

## UDP-Galf biosynthesis, UDP-Glc => UDP-Galf (module M01004, complete in this genome)
1) UDP-glucose <=> UDP-alpha-D-galactose (R00291, EC 5.1.3.2). Catalysed by UDP-glucose 4-epimerase: galE (K1X41_06485).
2) UDP-alpha-D-galactose <=> UDP-alpha-D-galactofuranose (R00505, EC 5.4.99.9). Catalysed by UDP-galactopyranose mutase: glf (K1X41_06315).

## beta-Oxidation (module M00087, partly present)
1) Palmitoyl-CoA <=> trans-Hexadec-2-enoyl-CoA. Palmitoyl-CoA + FAD <=> trans-Hexadec-2-enoyl-CoA + FADH2 (R01279, EC 1.3.3.6). Catalysed by acyl-CoA oxidase: K1X41_12085.
2) trans-Hexadec-2-enoyl-CoA <=> (S)-3-Hydroxyhexadecanoyl-CoA. (S)-3-Hydroxyhexadecanoyl-CoA <=> trans-Hexadec-2-enoyl-CoA + H2O (R04738, EC 4.2.1.17). Catalysed by enoyl-CoA hydratase: K1X41_03725.
3) (S)-3-Hydroxyhexadecanoyl-CoA <=> 3-Oxopalmitoyl-CoA. Reaction R04737. No gene is listed for this step.
4) 3-Oxopalmitoyl-CoA <=> Tetradecanoyl-CoA + Acetyl-CoA. Tetradecanoyl-CoA + Acetyl-CoA <=> CoA + 3-Oxopalmitoyl-CoA (R03991, EC 2.3.1.16). Catalysed by acetyl-CoA acyltransferase: K1X41_01335.
5) Tetradecanoyl-CoA <=> trans-Tetradec-2-enoyl-CoA. Tetradecanoyl-CoA + FAD <=> trans-Tetradec-2-enoyl-CoA + FADH2 (R03990, EC 1.3.3.6). Catalysed by acyl-CoA oxidase: K1X41_12085.
